acetylene degradation in an organism or community that the file does not name
Subsystem of NM10 (wtscott31/megasphaera-mjr8396c-gem), a genome-scale metabolic model of an organism or community that the file does not name. It holds 4 reactions and 3 genes.

reaction | equation | compartment | EC | gene rule | PMID
rxn00173_c0: acetyl-CoA:phosphate acetyltransferase | Phosphate + Acetyl-CoA ⇌ CoA + Acetylphosphate | cytosol | 2.3.1.8 | APHY01000006_1_16 | -
rxn00225_c0: ATP:acetate phosphotransferase | ATP + Acetate ⇌ ADP + Acetylphosphate | cytosol | 2.7.2.1 | APHY01000035_1_39 | -
rxn00763_c0: Glycerol:NAD+ oxidoreductase | NAD + Glycerol ⇌ H+ + NADH + D-Glyceraldehyde | cytosol | 1.1.1.21 | APHY01000019_1_7 | -
rxn00985_c0: ATP:propanoate phosphotransferase | ATP + Propionate ⇌ ADP + Propionyl phosphate | cytosol | 2.7.2.15, 2.7.2.1 | APHY01000035_1_39 | -